Nucleotides in an organism or community that the file does not name
Subsystem of SRR9205979.asm1 (Gibbons-Lab/2021_microbiome_course_data), a genome-scale metabolic model of an organism or community that the file does not name. It holds 5 reactions and 2 genes.
The model file names no subsystems; reactions are grouped by the subsystem or pathway that their identifiers have in BiGG, VMH, KEGG or MetaCyc, so a group may be only a fragment of its pathway.

1. Adenylate kinase (d form) (ADKd)
   DAMP + DATP ⇌ 2 DADP  (cytosol)
   Genes: k141_51_271

2. 3'-Phospho-5'-adenylyl sulfate 3'-phosphohydrolase (BPNT2), EC 3.1.3.7
   H2O + 3'-Phosphoadenylyl sulfate → Adenosine 5'-phosphosulfate + Phosphate  (cytosol)
   Genes: k141_11_34

3. Adenylate kinase (CPK1)
   CMP + CTP ⇌ 2 CDP  (cytosol)
   Genes: k141_51_271

4. Adenylate kinase (CYTK2_1)
   CTP + DCMP ⇌ CDP + DCDP  (cytosol)
   Genes: k141_51_271

5. Sulfate adenylyltransferase (SADT), EC 2.7.7.4
   ATP + H+ + Sulfate → Adenosine 5'-phosphosulfate + Diphosphate  (cytosol)